One subsystem of AGORA2 Cutibacterium acnes TypeIA2 P acn31, a genome-scale metabolic model of Cutibacterium acnes TypeIA2 P acn31, version 2.01: 11 reactions and 18 genes.

- 2-Hydroxybutyrate + NAD+ ⇌ 2-Oxobutanoate + H+ + NADH in the cytosol. 2-Hydroxybutyrate:NAD+ Oxidoreductase (EC 1.1.1.27), encoded by TIA2EST36_RS00070 or WP_041445631.1 or TIA2EST36_RS04400 or TIA2EST36_RS09640.
- Acetoacetate + ATP + CoA → Acetoacetyl-CoA + AMP + Diphosphate in the cytosol. Acetoacetyl Coenzyme A:Acetate Coa-Transferase (EC 6.2.1.16), encoded by (TIA2EST36_RS08035 or TIA2EST36_RS11050 or TIA2EST36_RS08515) and unknown gene.
- ATP + H+ + Isobutyrate, 2-Methylpropanoate ⇌ 2-Methylpropanoyl phosphate + ADP in the cytosol. ATP:branched-chain-fatty-acid 1-phosphotransferase, encoded by WP_002514581.1.
- Succinyl-CoA ⇌ (R)-methylmalonyl-CoA(5-) in the cytosol. Methylmalonyl-CoA mutase (EC 5.4.99.2), encoded by WP_002515157.1 or TIA2EST36_RS03020.
- (R)-methylmalonyl-CoA(5-) ⇌ (S)-methylmalonyl-CoA(5-) in the cytosol. methylmalonyl-CoA epimerase (EC 5.1.99.1), encoded by WP_002513611.1.
- (S)-methylmalonyl-CoA(5-) + Pyruvate ⇌ Oxaloacetate + Propanoyl-CoA in the cytosol. S 2 Methyl 3 oxopropanoyl CoA pyruvate carboxyltransferase, encoded by TIA2EST36_RS04930 or WP_002517819.1.
- Malonyl-CoA + Pyruvate ⇌ Acetyl-CoA + Oxaloacetate in the cytosol. Malonyl CoA pyruvate carboxytransferase, encoded by WP_002517819.1 or TIA2EST36_RS04930.
- phosphate + Propanoyl-CoA → CoA + Propanoyl phosphate in the cytosol. Phosphate acetyltransferase (EC 2.3.1.8), no gene assigned.
- ADP + Propanoyl phosphate ⇌ ATP + Propionate in the cytosol. Propionate kinase (EC 2.7.2.1), no gene assigned.
- ATP + CoA + Propionate → ADP + phosphate + Propanoyl-CoA in the cytosol. Acetate Coenzyme A Ligase (ADP-Forming) (EC 6.2.1.13), encoded by unknown gene and (TIA2EST36_RS04515 or TIA2EST36_RS12120 or TIA2EST36_RS04510).
- CoA + 3-oxopropanoate + NADP+ ⇌ H+ + Malonyl-CoA + NADPH in the cytosol. 3-Oxopropanoate:NADP+ oxidoreductase (decarboxylating, CoA-acetylating), encoded by TIA2EST36_RS01610 or WP_002517116.1.

Subsystem: Propanoate metabolism